Transport reactions in an organism that the file does not name (part 18 of 34)
Subsystem of ecMouseGEM (ecModels, model), a genome-scale metabolic model of an organism that the file does not name. It holds 8332 reactions and 580 genes.

- 4.6296e-05 prot_P51880 [cytosol] + pmet_MA-R00208 [extracellular] → physeteric acid [cytosol]. (No9), encoded by Fabp7.
- 4.6296e-05 prot_O08716 [cytosol] + pmet_MA-R00208 [extracellular] → physeteric acid [cytosol]. (No10), encoded by Fabp9.
- 4.6296e-05 prot_Q60714 [cytosol] + pmet_MA-R00208 [extracellular] → physeteric acid [cytosol]. (No11), encoded by Slc27a1.
- 4.6296e-05 prot_O88561 [cytosol] + pmet_MA-R00208 [extracellular] → physeteric acid [cytosol]. (No12), encoded by Slc27a3.
- 4.6296e-05 prot_Q91VE0 [cytosol] + pmet_MA-R00208 [extracellular] → physeteric acid [cytosol]. (No13), encoded by Slc27a4.
- 4.6296e-05 prot_E9Q9W4 [cytosol] + pmet_MA-R00208 [extracellular] → physeteric acid [cytosol]. (No14), encoded by Slc27a6.
- stearate [lysosome] → stearate [cytosol]. MA-R09792, no gene assigned.
- ATP [cytosol] + H2O [cytosol] + stearate [cytosol] + 5.2214e-06 prot_P41233 [cytosol] → ADP [cytosol] + H+ [cytosol] + Pi [cytosol] + stearate [extracellular]. (No1), encoded by Abca1.
- ATP [cytosol] + CoA [cytosol] + stearate [extracellular] → AMP [cytosol] + PPi [cytosol] + stearoyl-CoA [cytosol]. Uptake of Octadecanoate (N-C18:0), no gene assigned.
- stearoyl-CoA [cytosol] → stearoyl-CoA [peroxisome]. Fatty Acid Intracellular Transport (EC 2.4.99.7), no gene assigned.
- stearoyl-CoA [peroxisome] → stearoyl-CoA [cytosol]. Fatty Acid Intracellular Transport (reversible) (EC 2.4.99.7), no gene assigned.
- ATP [cytosol] + H2O [cytosol] + stearoyl-CoA [cytosol] + 5.2214e-06 prot_P48410 [cytosol] → ADP [cytosol] + H+ [cytosol] + Pi [cytosol] + stearoyl-CoA [peroxisome]. Transport of Stearoyl Coenzyme A from Cytosol to Peroxisomes (No1), encoded by Abcd1.
- stearate → pmet_MA-R00248 in the extracellular. (arm), encoded by Cd36 or Fabp1 or Fabp12 or Fabp2 or Fabp3 or Fabp4 or Fabp5 or Fabp6 or Fabp7 or Fabp9 or Slc27a1 or Slc27a3 or Slc27a4 or Slc27a6.
- 4.6296e-05 prot_Q08857 [cytosol] + pmet_MA-R00248 [extracellular] → stearate [cytosol]. (No1), encoded by Cd36.
- 4.6296e-05 prot_P12710 [cytosol] + pmet_MA-R00248 [extracellular] → stearate [cytosol]. (No2), encoded by Fabp1.
- 4.6296e-05 prot_Q9DAK4 [cytosol] + pmet_MA-R00248 [extracellular] → stearate [cytosol]. (No3), encoded by Fabp12.
- 4.6296e-05 prot_P55050 [cytosol] + pmet_MA-R00248 [extracellular] → stearate [cytosol]. (No4), encoded by Fabp2.
- 4.6296e-05 prot_P11404 [cytosol] + pmet_MA-R00248 [extracellular] → stearate [cytosol]. (No5), encoded by Fabp3.
- 4.6296e-05 prot_P04117 [cytosol] + pmet_MA-R00248 [extracellular] → stearate [cytosol]. (No6), encoded by Fabp4.
- 4.6296e-05 prot_Q05816 [cytosol] + pmet_MA-R00248 [extracellular] → stearate [cytosol]. (No7), encoded by Fabp5.
- 4.6296e-05 prot_P51162 [cytosol] + pmet_MA-R00248 [extracellular] → stearate [cytosol]. (No8), encoded by Fabp6.
- 4.6296e-05 prot_P51880 [cytosol] + pmet_MA-R00248 [extracellular] → stearate [cytosol]. (No9), encoded by Fabp7.
- 4.6296e-05 prot_O08716 [cytosol] + pmet_MA-R00248 [extracellular] → stearate [cytosol]. (No10), encoded by Fabp9.
- 4.6296e-05 prot_Q60714 [cytosol] + pmet_MA-R00248 [extracellular] → stearate [cytosol]. (No11), encoded by Slc27a1.
- 4.6296e-05 prot_O88561 [cytosol] + pmet_MA-R00248 [extracellular] → stearate [cytosol]. (No12), encoded by Slc27a3.
- 4.6296e-05 prot_Q91VE0 [cytosol] + pmet_MA-R00248 [extracellular] → stearate [cytosol]. (No13), encoded by Slc27a4.
- 4.6296e-05 prot_E9Q9W4 [cytosol] + pmet_MA-R00248 [extracellular] → stearate [cytosol]. (No14), encoded by Slc27a6.
- Na+ + stearate → pmet_MA-R08941 in the extracellular. (arm), encoded by Slc27a1 or Slc27a3 or Slc27a4 or Slc27a6.
- 4.6296e-05 prot_Q60714 [cytosol] + pmet_MA-R08941 [extracellular] → Na+ [cytosol] + stearate [cytosol]. (No1), encoded by Slc27a1.
- 4.6296e-05 prot_O88561 [cytosol] + pmet_MA-R08941 [extracellular] → Na+ [cytosol] + stearate [cytosol]. (No2), encoded by Slc27a3.
- 4.6296e-05 prot_Q91VE0 [cytosol] + pmet_MA-R08941 [extracellular] → Na+ [cytosol] + stearate [cytosol]. (No3), encoded by Slc27a4.
- 4.6296e-05 prot_E9Q9W4 [cytosol] + pmet_MA-R08941 [extracellular] → Na+ [cytosol] + stearate [cytosol]. (No4), encoded by Slc27a6.
- tricosanoic acid [lysosome] → tricosanoic acid [cytosol]. MA-R09794, no gene assigned.
- ATP [cytosol] + H2O [cytosol] + tricosanoic acid [cytosol] + 5.2214e-06 prot_P41233 [cytosol] → ADP [cytosol] + H+ [cytosol] + Pi [cytosol] + tricosanoic acid [extracellular]. (No1), encoded by Abca1.
- tricosanoic acid → pmet_MA-R00326 in the extracellular. (arm), encoded by Cd36 or Fabp1 or Fabp12 or Fabp2 or Fabp3 or Fabp4 or Fabp5 or Fabp6 or Fabp7 or Fabp9 or Slc27a1 or Slc27a3 or Slc27a4 or Slc27a6.
- 4.6296e-05 prot_Q08857 [cytosol] + pmet_MA-R00326 [extracellular] → tricosanoic acid [cytosol]. (No1), encoded by Cd36.
- 4.6296e-05 prot_P12710 [cytosol] + pmet_MA-R00326 [extracellular] → tricosanoic acid [cytosol]. (No2), encoded by Fabp1.
- 4.6296e-05 prot_Q9DAK4 [cytosol] + pmet_MA-R00326 [extracellular] → tricosanoic acid [cytosol]. (No3), encoded by Fabp12.
- 4.6296e-05 prot_P55050 [cytosol] + pmet_MA-R00326 [extracellular] → tricosanoic acid [cytosol]. (No4), encoded by Fabp2.
- 4.6296e-05 prot_P11404 [cytosol] + pmet_MA-R00326 [extracellular] → tricosanoic acid [cytosol]. (No5), encoded by Fabp3.
- 4.6296e-05 prot_P04117 [cytosol] + pmet_MA-R00326 [extracellular] → tricosanoic acid [cytosol]. (No6), encoded by Fabp4.
- 4.6296e-05 prot_Q05816 [cytosol] + pmet_MA-R00326 [extracellular] → tricosanoic acid [cytosol]. (No7), encoded by Fabp5.
- 4.6296e-05 prot_P51162 [cytosol] + pmet_MA-R00326 [extracellular] → tricosanoic acid [cytosol]. (No8), encoded by Fabp6.
- 4.6296e-05 prot_P51880 [cytosol] + pmet_MA-R00326 [extracellular] → tricosanoic acid [cytosol]. (No9), encoded by Fabp7.
- 4.6296e-05 prot_O08716 [cytosol] + pmet_MA-R00326 [extracellular] → tricosanoic acid [cytosol]. (No10), encoded by Fabp9.
- 4.6296e-05 prot_Q60714 [cytosol] + pmet_MA-R00326 [extracellular] → tricosanoic acid [cytosol]. (No11), encoded by Slc27a1.
- 4.6296e-05 prot_O88561 [cytosol] + pmet_MA-R00326 [extracellular] → tricosanoic acid [cytosol]. (No12), encoded by Slc27a3.
- 4.6296e-05 prot_Q91VE0 [cytosol] + pmet_MA-R00326 [extracellular] → tricosanoic acid [cytosol]. (No13), encoded by Slc27a4.
- 4.6296e-05 prot_E9Q9W4 [cytosol] + pmet_MA-R00326 [extracellular] → tricosanoic acid [cytosol]. (No14), encoded by Slc27a6.
- tridecylic acid [lysosome] → tridecylic acid [cytosol]. MA-R09795, no gene assigned.
- ATP [cytosol] + H2O [cytosol] + tridecylic acid [cytosol] + 5.2214e-06 prot_P41233 [cytosol] → ADP [cytosol] + H+ [cytosol] + Pi [cytosol] + tridecylic acid [extracellular]. (No1), encoded by Abca1.
- tridecylic acid → pmet_MA-R00191 in the extracellular. (arm), encoded by Cd36 or Fabp1 or Fabp12 or Fabp2 or Fabp3 or Fabp4 or Fabp5 or Fabp6 or Fabp7 or Fabp9 or Slc27a1 or Slc27a3 or Slc27a4 or Slc27a6.
- 4.6296e-05 prot_Q08857 [cytosol] + pmet_MA-R00191 [extracellular] → tridecylic acid [cytosol]. (No1), encoded by Cd36.
- 4.6296e-05 prot_P12710 [cytosol] + pmet_MA-R00191 [extracellular] → tridecylic acid [cytosol]. (No2), encoded by Fabp1.
- 4.6296e-05 prot_Q9DAK4 [cytosol] + pmet_MA-R00191 [extracellular] → tridecylic acid [cytosol]. (No3), encoded by Fabp12.
- 4.6296e-05 prot_P55050 [cytosol] + pmet_MA-R00191 [extracellular] → tridecylic acid [cytosol]. (No4), encoded by Fabp2.
- 4.6296e-05 prot_P11404 [cytosol] + pmet_MA-R00191 [extracellular] → tridecylic acid [cytosol]. (No5), encoded by Fabp3.
- 4.6296e-05 prot_P04117 [cytosol] + pmet_MA-R00191 [extracellular] → tridecylic acid [cytosol]. (No6), encoded by Fabp4.
- 4.6296e-05 prot_Q05816 [cytosol] + pmet_MA-R00191 [extracellular] → tridecylic acid [cytosol]. (No7), encoded by Fabp5.
- 4.6296e-05 prot_P51162 [cytosol] + pmet_MA-R00191 [extracellular] → tridecylic acid [cytosol]. (No8), encoded by Fabp6.
- 4.6296e-05 prot_P51880 [cytosol] + pmet_MA-R00191 [extracellular] → tridecylic acid [cytosol]. (No9), encoded by Fabp7.
- 4.6296e-05 prot_O08716 [cytosol] + pmet_MA-R00191 [extracellular] → tridecylic acid [cytosol]. (No10), encoded by Fabp9.
- 4.6296e-05 prot_Q60714 [cytosol] + pmet_MA-R00191 [extracellular] → tridecylic acid [cytosol]. (No11), encoded by Slc27a1.
- 4.6296e-05 prot_O88561 [cytosol] + pmet_MA-R00191 [extracellular] → tridecylic acid [cytosol]. (No12), encoded by Slc27a3.
- 4.6296e-05 prot_Q91VE0 [cytosol] + pmet_MA-R00191 [extracellular] → tridecylic acid [cytosol]. (No13), encoded by Slc27a4.
- 4.6296e-05 prot_E9Q9W4 [cytosol] + pmet_MA-R00191 [extracellular] → tridecylic acid [cytosol]. (No14), encoded by Slc27a6.
- ximenic acid [lysosome] → ximenic acid [cytosol]. MA-R09796, no gene assigned.
- ATP [cytosol] + H2O [cytosol] + ximenic acid [cytosol] + 5.2214e-06 prot_P41233 [cytosol] → ADP [cytosol] + H+ [cytosol] + Pi [cytosol] + ximenic acid [extracellular]. (No1), encoded by Abca1.
- ximenic acid → pmet_MA-R00344 in the extracellular. (arm), encoded by Cd36 or Fabp1 or Fabp12 or Fabp2 or Fabp3 or Fabp4 or Fabp5 or Fabp6 or Fabp7 or Fabp9 or Slc27a1 or Slc27a3 or Slc27a4 or Slc27a6.
- 4.6296e-05 prot_Q08857 [cytosol] + pmet_MA-R00344 [extracellular] → ximenic acid [cytosol]. (No1), encoded by Cd36.
- 4.6296e-05 prot_P12710 [cytosol] + pmet_MA-R00344 [extracellular] → ximenic acid [cytosol]. (No2), encoded by Fabp1.
- 4.6296e-05 prot_Q9DAK4 [cytosol] + pmet_MA-R00344 [extracellular] → ximenic acid [cytosol]. (No3), encoded by Fabp12.
- 4.6296e-05 prot_P55050 [cytosol] + pmet_MA-R00344 [extracellular] → ximenic acid [cytosol]. (No4), encoded by Fabp2.
- 4.6296e-05 prot_P11404 [cytosol] + pmet_MA-R00344 [extracellular] → ximenic acid [cytosol]. (No5), encoded by Fabp3.
- 4.6296e-05 prot_P04117 [cytosol] + pmet_MA-R00344 [extracellular] → ximenic acid [cytosol]. (No6), encoded by Fabp4.
- 4.6296e-05 prot_Q05816 [cytosol] + pmet_MA-R00344 [extracellular] → ximenic acid [cytosol]. (No7), encoded by Fabp5.
- 4.6296e-05 prot_P51162 [cytosol] + pmet_MA-R00344 [extracellular] → ximenic acid [cytosol]. (No8), encoded by Fabp6.
- 4.6296e-05 prot_P51880 [cytosol] + pmet_MA-R00344 [extracellular] → ximenic acid [cytosol]. (No9), encoded by Fabp7.
- 4.6296e-05 prot_O08716 [cytosol] + pmet_MA-R00344 [extracellular] → ximenic acid [cytosol]. (No10), encoded by Fabp9.
- 4.6296e-05 prot_Q60714 [cytosol] + pmet_MA-R00344 [extracellular] → ximenic acid [cytosol]. (No11), encoded by Slc27a1.
- 4.6296e-05 prot_O88561 [cytosol] + pmet_MA-R00344 [extracellular] → ximenic acid [cytosol]. (No12), encoded by Slc27a3.
- 4.6296e-05 prot_Q91VE0 [cytosol] + pmet_MA-R00344 [extracellular] → ximenic acid [cytosol]. (No13), encoded by Slc27a4.
- 4.6296e-05 prot_E9Q9W4 [cytosol] + pmet_MA-R00344 [extracellular] → ximenic acid [cytosol]. (No14), encoded by Slc27a6.
- CMP [cytosol] → CMP [Golgi apparatus]. MA-R00717, no gene assigned.
- CoA [cytosol] → CoA [Golgi apparatus]. MA-R00732, no gene assigned.
- H2O [cytosol] → H2O [Golgi apparatus]. MA-R04892, no gene assigned.
- O2 [cytosol] → O2 [Golgi apparatus]. MA-R04902, no gene assigned.
- disialyl-T antigen [Golgi apparatus] → disialyl-T antigen [cytosol]. MA-R04955, no gene assigned.
- disialyl-T antigen [cytosol] → disialyl-T antigen [extracellular]. MA-R07173, no gene assigned.
- disialyl-T antigen [extracellular] → disialyl-T antigen [cytosol]. (reversible), no gene assigned.
- ATP [cytosol] → ATP [Golgi apparatus]. MA-R06578, encoded by Arcn1 or Copa or Copb1 or Copb2 or Cope or Copg1 or Copg2.
- Xyl-L-Ser [endoplasmic reticulum] → Xyl-L-Ser [Golgi apparatus]. MA-R07201, no gene assigned.
- sialyl-Tn antigen [Golgi apparatus] → sialyl-Tn antigen [cytosol]. MA-R07437, no gene assigned.
- sialyl-Tn antigen [cytosol] → sialyl-Tn antigen [extracellular]. MA-R07184, no gene assigned.
- sialyl-Tn antigen [extracellular] → sialyl-Tn antigen [cytosol]. (reversible), no gene assigned.
- H+ [cytosol] + K+ [Golgi apparatus] → H+ [Golgi apparatus] + K+ [cytosol]. MA-R07694, encoded by Slc9a7 or Slc9a8.
- H+ [cytosol] + Na+ [Golgi apparatus] → H+ [Golgi apparatus] + Na+ [cytosol]. MA-R07695, encoded by Slc9a7 or Slc9a8.
- GDP [cytosol] + H+ [cytosol] → GDP [Golgi apparatus] + H+ [Golgi apparatus]. MA-R07743, encoded by Kpna6 or Xpo6 or Xpo7.
- H+ [cytosol] → H+ [Golgi apparatus]. MA-R07793, no gene assigned.
- CO2 [cytosol] → CO2 [Golgi apparatus]. MA-R08673, no gene assigned.
- PAP [Golgi apparatus] → PAP [cytosol]. MA-R08793, no gene assigned.
- Pi [Golgi apparatus] → Pi [cytosol]. MA-R08834, no gene assigned.
- mannose [Golgi apparatus] → mannose [cytosol]. MA-R08920, no gene assigned.
- 1,2-diacylglycerol-LD-TAG pool [Golgi apparatus] → 1,2-diacylglycerol-LD-TAG pool [cytosol]. MA-R09664, no gene assigned.
- AMP [Golgi apparatus] → AMP [cytosol]. MA-R09665, no gene assigned.
- phosphatidate-LD-PC pool [Golgi apparatus] → phosphatidate-LD-PC pool [cytosol]. MA-R09666, no gene assigned.
- phosphatidate-LD-PC pool [cytosol] → phosphatidate-LD-PC pool [mitochondria]. phosphatidate-LD-PC pool transport(Cytosol to Mitochondria), no gene assigned.
- phosphatidate-LD-PC pool [mitochondria] → phosphatidate-LD-PC pool [cytosol]. phosphatidate-LD-PC pool transport(Cytosol to Mitochondria) (reversible), no gene assigned.
- G00032 [Golgi apparatus] → G00032 [extracellular]. MA-R07182, no gene assigned.
- G00022 [Golgi apparatus] → G00022 [extracellular]. MA-R07330, no gene assigned.
- (alpha-D-mannosyl)8-beta-D-mannosyl-diacetylchitobiosyl-L-asparagine (protein) [endoplasmic reticulum] → (alpha-D-mannosyl)8-beta-D-mannosyl-diacetylchitobiosyl-L-asparagine (protein) [Golgi apparatus]. MA-R07307, no gene assigned.
- 10,11-dihydro-20-trihydroxy-LTB4 [endoplasmic reticulum] → 10,11-dihydro-20-trihydroxy-LTB4 [cytosol]. MA-R01240, no gene assigned.
- 10,11-dihydro-LTB4-CoA [cytosol] → 10,11-dihydro-LTB4-CoA [endoplasmic reticulum]. MA-R01269, no gene assigned.
- AMP [cytosol] + ATP [endoplasmic reticulum] → AMP [endoplasmic reticulum] + ATP [cytosol]. MA-R04846, no gene assigned.
- H2O [cytosol] → H2O [endoplasmic reticulum]. MA-R04883, no gene assigned.
- O2 [cytosol] → O2 [endoplasmic reticulum]. MA-R04894, no gene assigned.
- CoA [cytosol] → CoA [endoplasmic reticulum]. MA-R04913, no gene assigned.
- CO2 [cytosol] → CO2 [endoplasmic reticulum]. MA-R04917, no gene assigned.
- CMP [cytosol] → CMP [endoplasmic reticulum]. MA-R04941, no gene assigned.
- N-acetyl-D-mannosamine [endoplasmic reticulum] → N-acetyl-D-mannosamine [extracellular]. MA-R05012, no gene assigned.
- VLDL [endoplasmic reticulum] → VLDL [extracellular]. MA-R05245, no gene assigned.
- VLDL → pmet_MA-R00006 in the extracellular. (arm), encoded by Abhd12 or Abhd6 or Gpihbp1 or Hspg2 or Lpl or Mgll or Sdc1.
- 0.00024582 prot_Q99LR1 [cytosol] + pmet_MA-R00006 [extracellular] → 10385 TAG-VLDL pool [extracellular] + VLDL remnant [extracellular]. (No1), encoded by Abhd12.
- TAG-VLDL pool [extracellular] → TAG-VLDL pool [cytosol]. Triacylglycerol Transport (EC 3.1.6.2), no gene assigned.
- TAG-VLDL pool [cytosol] → TAG-VLDL pool [extracellular]. Export of Triglyceride, no gene assigned.
- H2O [extracellular] + TAG-VLDL pool [extracellular] + 0.00025253 prot_P11152 [cytosol] → 1,2-diacylglycerol-VLDL pool [extracellular] + fatty acid-VLDL pool [extracellular]. (No1), encoded by Lpl.
- 1,2-diacylglycerol-VLDL pool [extracellular] + H2O [extracellular] + 0.00025253 prot_P11152 [cytosol] → 1-acylglycerol-VLDL pool [extracellular] + fatty acid-VLDL pool [extracellular]. (No1), encoded by Lpl.
- 1-acylglycerol-VLDL pool [extracellular] → 1-acylglycerol-VLDL pool [cytosol]. MA-R00009, no gene assigned.
- TAG-VLDL pool [cytosol] → TAG-VLDL pool [endoplasmic reticulum]. TAG-VLDL pool transport (Cytosol to Endoplasmic reticulum), no gene assigned.
- TAG-VLDL pool [endoplasmic reticulum] → TAG-VLDL pool [cytosol]. TAG-VLDL pool transport (Cytosol to Endoplasmic reticulum) (reversible), no gene assigned.
- TAG-VLDL pool [cytosol] → TAG-VLDL pool [extracellular]. Triacylglycerol Transport (reversible) (EC 3.1.6.2), no gene assigned.
- VLDL remnant [extracellular] → VLDL remnant [lysosome]. MA-R05241, encoded by Ldlr.
- 0.00024582 prot_Q8R2Y0 [cytosol] + pmet_MA-R00006 [extracellular] → 10385 TAG-VLDL pool [extracellular] + VLDL remnant [extracellular]. (No2), encoded by Abhd6.
- 0.00024582 prot_Q9D1N2 [cytosol] + pmet_MA-R00006 [extracellular] → 10385 TAG-VLDL pool [extracellular] + VLDL remnant [extracellular]. (No3), encoded by Gpihbp1.
- 0.00024582 prot_Q05793 [cytosol] + pmet_MA-R00006 [extracellular] → 10385 TAG-VLDL pool [extracellular] + VLDL remnant [extracellular]. (No4), encoded by Hspg2.
- 0.00025253 prot_P11152 [cytosol] + pmet_MA-R00006 [extracellular] → 10385 TAG-VLDL pool [extracellular] + VLDL remnant [extracellular]. (No5), encoded by Lpl.
- 0.00024582 prot_O35678 [cytosol] + pmet_MA-R00006 [extracellular] → 10385 TAG-VLDL pool [extracellular] + VLDL remnant [extracellular]. (No6), encoded by Mgll.
- 0.00024582 prot_P18828 [cytosol] + pmet_MA-R00006 [extracellular] → 10385 TAG-VLDL pool [extracellular] + VLDL remnant [extracellular]. (No7), encoded by Sdc1.
- H+ [cytosol] + Pi [cytosol] → H+ [endoplasmic reticulum] + Pi [endoplasmic reticulum]. MA-R05342, encoded by Slc17a3 or Slc17a7.
- PPi [cytosol] → PPi [endoplasmic reticulum]. MA-R05347, no gene assigned.
- Na+ [cytosol] + Pi [cytosol] → Na+ [endoplasmic reticulum] + Pi [endoplasmic reticulum]. MA-R06387, no gene assigned.
- Pi [endoplasmic reticulum] + PPi [cytosol] → Pi [cytosol] + PPi [endoplasmic reticulum]. MA-R06388, no gene assigned.
- 13-carboxy-alpha-tocotrienol [endoplasmic reticulum] → 13-carboxy-alpha-tocotrienol [cytosol]. MA-R06430, no gene assigned.
- 13-carboxy-alpha-tocotrienol [cytosol] → 13-carboxy-alpha-tocotrienol [mitochondria]. MA-R06431, no gene assigned.
- 13-carboxy-gamma-tocotrienol [endoplasmic reticulum] → 13-carboxy-gamma-tocotrienol [cytosol]. MA-R06445, no gene assigned.
- 13-carboxy-gamma-tocotrienol [cytosol] → 13-carboxy-gamma-tocotrienol [mitochondria]. MA-R06446, no gene assigned.
- 13-carboxy-alpha-tocopherol [endoplasmic reticulum] → 13-carboxy-alpha-tocopherol [cytosol]. MA-R06480, no gene assigned.
- 13-carboxy-alpha-tocopherol [cytosol] → 13-carboxy-alpha-tocopherol [mitochondria]. MA-R06481, no gene assigned.
- dolichyl-phosphate [endoplasmic reticulum] → dolichyl-phosphate [cytosol]. MA-R07257, no gene assigned.
- dolichyl-phosphate-D-mannose [cytosol] → dolichyl-phosphate-D-mannose [endoplasmic reticulum]. MA-R07272, no gene assigned.
- G00006 [cytosol] → G00006 [endoplasmic reticulum]. MA-R07273, no gene assigned.
- SAM [cytosol] → SAM [endoplasmic reticulum]. MA-R07766, no gene assigned.
- SAH [cytosol] → SAH [endoplasmic reticulum]. MA-R07768, no gene assigned.
- NAD+ [endoplasmic reticulum] → NAD+ [cytosol]. MA-R07772, no gene assigned.
- NADH [cytosol] → NADH [endoplasmic reticulum]. MA-R07776, no gene assigned.
- NADP+ [endoplasmic reticulum] → NADP+ [cytosol]. MA-R07778, no gene assigned.
- NADPH [cytosol] → NADPH [endoplasmic reticulum]. MA-R07780, no gene assigned.
- AMP [cytosol] → AMP [endoplasmic reticulum]. MA-R07784, no gene assigned.
- FADH2 [cytosol] → FADH2 [endoplasmic reticulum]. MA-R07789, no gene assigned.
- FAD [endoplasmic reticulum] → FAD [cytosol]. MA-R07791, no gene assigned.
- N6,N6,N6-trimethyl-L-lysine [endoplasmic reticulum] → N6,N6,N6-trimethyl-L-lysine [cytosol]. MA-R08030, no gene assigned.
- N6,N6,N6-trimethyl-L-lysine [cytosol] → N6,N6,N6-trimethyl-L-lysine [extracellular]. Transport of N6, N6, N6-Trimethyl-L-Lysine, Diffusion, no gene assigned.
- N6,N6,N6-trimethyl-L-lysine [extracellular] → N6,N6,N6-trimethyl-L-lysine [cytosol]. Transport of N6, N6, N6-Trimethyl-L-Lysine, Diffusion (reversible), no gene assigned.
- L-gulono-1,4-lactone [cytosol] → L-gulono-1,4-lactone [endoplasmic reticulum]. MA-R08347, no gene assigned.
- L-gulonate [endoplasmic reticulum] → L-gulonate [cytosol]. MA-R08351, no gene assigned.
- glucosaminyl-acylphosphatidylinositol [cytosol] → glucosaminyl-acylphosphatidylinositol [endoplasmic reticulum]. MA-R08382, no gene assigned.
- retinoyl-glucuronide [endoplasmic reticulum] → retinoyl-glucuronide [cytosol]. MA-R08715, no gene assigned.
- retinoyl-glucuronide [cytosol] → retinoyl-glucuronide [extracellular]. MA-R08714, no gene assigned.
- 13-cis-retinoyl-glucuronide [endoplasmic reticulum] → 13-cis-retinoyl-glucuronide [cytosol]. MA-R08719, no gene assigned.
- 13-cis-retinoyl-glucuronide [cytosol] → 13-cis-retinoyl-glucuronide [extracellular]. MA-R08718, no gene assigned.
- mannose [endoplasmic reticulum] → mannose [cytosol]. MA-R08919, no gene assigned.
- 1,2-diacylglycerol-LD-PE pool [endoplasmic reticulum] → 1,2-diacylglycerol-LD-PE pool [cytosol]. MA-R09625, no gene assigned.
- phosphatidate-LD-PC pool [endoplasmic reticulum] → phosphatidate-LD-PC pool [cytosol]. MA-R09724, no gene assigned.
- 5-hydroxy-L-tryptophan [cytosol] + ATP [cytosol] + H2O [cytosol] → 5-hydroxy-L-tryptophan [extracellular] + ADP [cytosol] + H+ [cytosol] + Pi [cytosol]. 5-Hydroxy-L-Tryptophan Secretion via Secretory Vesicle (ATP Driven) (EC 1.13.11.52), encoded by Slc18a1 or Slc18a2.
- ATP [cytosol] + H2O [cytosol] → ADP [cytosol] + H+ [lysosome] + Pi [cytosol]. V-Type ATPase, H+ Transporting, Lysosomal (EC 3.6.3.14), no gene assigned.
- Beta-Tocopherol [extracellular] → Beta-Tocopherol [cytosol]. Beta-Tocopherol (Vit. E) Transport, no gene assigned.
- CO2 [nucleus] → CO2 [cytosol]. CO2 Nuclear Transport via Diffusion, no gene assigned.
- 1,2-diacylglycerol-LD-TAG pool [endoplasmic reticulum] → 1,2-diacylglycerol-LD-TAG pool [cytosol]. Transport of Diacylglycerol, Endoplasmatic Reticulum (EC 3.5.4.4), no gene assigned.
- GDP [cytosol] → GDP [Golgi apparatus]. Transport of Guanosine-5'-Diphosphate (EC 2.1.2.10), no gene assigned.
- (S)-Glycerate [cytosol] → (S)-Glycerate [extracellular]. Secretion of L-Glycerate (EC 1.2.3.5), no gene assigned.
- H+ [cytosol] → H+ [endoplasmic reticulum]. H Transporter, Endoplasmic Reticulum, no gene assigned.
- H+ [cytosol] → H+ [peroxisome]. H Transporter, Peroxisome, no gene assigned.
- lactose [Golgi apparatus] → lactose [extracellular]. Lactose Transport from Golgi to Extracellular (Via Vesicle) (EC 1.14.13.9), no gene assigned.
- ATP [cytosol] + H2O [cytosol] + lipoic acid [extracellular] + Na+ [extracellular] → ADP [cytosol] + H+ [cytosol] + lipoic acid [cytosol] + Na+ [cytosol] + Pi [cytosol]. Transport of Lipoate  via Sodium Symport, encoded by Slc5a6.
- Na+ [extracellular] → Na+ [cytosol]. Sodium Transport (Uniport), encoded by Slc5a1 or Slc5a3 or Slc5a5.
- Na+ [cytosol] + NH4+ [extracellular] → Na+ [extracellular] + NH4+ [cytosol]. Sodium/Ammonium Proton Antiporter, encoded by Slc9a1 or Slc9a2 or Slc9a3.
- H+ [extracellular] + NH4+ [cytosol] → H+ [cytosol] + NH4+ [extracellular]. Transport of Ammonium ion via Proton Antiport (EC 2.7.4.6), encoded by Rhag or Rhbg.
- NH4+ [cytosol] → NH4+ [nucleus]. Transport of Ammonium ion, Nuclear, no gene assigned.
- NH4+ [cytosol] → NH4+ [peroxisome]. Transport of Ammonium ion, Peroxisomal (EC 2.7.4.6), no gene assigned.
- oxalate [peroxisome] → oxalate [cytosol]. Oxalate Transport Out of Peroxisome (EC 4.1.1.23), no gene assigned.
- Pi [endoplasmic reticulum] → Pi [cytosol]. Phosphate Transport, Endoplasmic Reticulum, encoded by Slc37a4.
- Pi [cytosol] → Pi [peroxisome]. Phosphate Transporter, Peroxisome (EC 2.4.1.198), no gene assigned.
- retinyl-ester [cytosol] → retinyl-ester [extracellular]. Fatty Acid Retinol Efflux, no gene assigned.
- Fatty Acid 9-Cis-Retinol [cytosol] → Fatty Acid 9-Cis-Retinol [extracellular]. Fatty Acid Retinol Efflux (9-Cis), no gene assigned.
- 2 H2O [mitochondria] + thiamin-PP [cytosol] → 2 H2O [cytosol] + thiamin-PP [mitochondria]. Thiamine Diphosphate Transport in via Anion Antiport, Mitochondria, no gene assigned.
- 3 H2O [extracellular] + thiamin-PPP [cytosol] → 3 H2O [cytosol] + thiamin-PPP [extracellular]. Thiamine Triphosphate Transport in via Anion Antiport, encoded by Slc19a1.
- arachidonate [lysosome] → arachidonate [endoplasmic reticulum]. Transport Reaction, no gene assigned.
- palmitate [lysosome] → palmitate [endoplasmic reticulum]. Transport Reaction, no gene assigned.
- linoleate [lysosome] → linoleate [endoplasmic reticulum]. Vesicular Transport, no gene assigned.
- lanosterol [endoplasmic reticulum] → lanosterol [peroxisome]. Postulated Transport Reaction, no gene assigned.
- 25(R)DHCA-CoA [endoplasmic reticulum] + ATP [endoplasmic reticulum] + H2O [endoplasmic reticulum] → 25(R)DHCA-CoA [peroxisome] + ADP [endoplasmic reticulum] + H+ [endoplasmic reticulum] + Pi [endoplasmic reticulum]. Postulated Transport Reaction, no gene assigned.
- gamma-linolenate [lysosome] → gamma-linolenate [endoplasmic reticulum]. Vesicular Transport (EC 3.1.1.13), no gene assigned.
- oleate [lysosome] → oleate [endoplasmic reticulum]. Vesicular Transport (EC 3.1.1.13), no gene assigned.
- palmitolate [lysosome] → palmitolate [endoplasmic reticulum]. Vesicular Transport (EC 3.1.1.13), no gene assigned.
- linolenate [lysosome] → linolenate [endoplasmic reticulum]. Vesicular Transport, no gene assigned.
- dihomo-gamma-linolenate [lysosome] → dihomo-gamma-linolenate [endoplasmic reticulum]. Vesicular Transport, no gene assigned.
- Pi [cytosol] → Pi [extracellular]. Facilitated Diffusion (EC 4.2.1.1), no gene assigned.
- 1.5 Na+ [extracellular] + Pi [extracellular] → 1.5 Na+ [cytosol] + Pi [cytosol]. Phosphate Transport In/Out via Na+ Symporter, encoded by Slc20a1 or Slc20a2.
- H+ [extracellular] + D-alanyl-D-alanine [extracellular] → H+ [cytosol] + D-alanyl-D-alanine [cytosol]. Transport of Alanylalanine by the Apical Pept1 Amino Acid Transporters, encoded by Slc15a1.
- carnosine [lysosome] → carnosine [cytosol]. Transport of L-Carnosine by Hpt3 Or Hpt4 Peptide Transporter, encoded by Slc15a3 or Slc15a4.
- carnosine [cytosol] → carnosine [extracellular]. Transport of Carnosine (reversible), no gene assigned.
- H+ [extracellular] + carnosine [extracellular] → carnosine [cytosol] + H+ [cytosol]. Transport of L-Carnosine by the Apical Pept1 Amino Acid Transporters, encoded by Slc15a1.
- carnosine [extracellular] → carnosine [cytosol]. Transport of Carnosine, no gene assigned.
- Glycyl-Glycine [extracellular] → Glycyl-Glycine [cytosol]. Transport of Glycyl-Glycine by the Apical Pept1 Amino Acid Transporters, encoded by Slc15a1.
- H+ [extracellular] + Glycyl-Phenylalanine [extracellular] → H+ [cytosol] + Glycyl-Phenylalanine [cytosol]. Transport of Glycylphenylalanine by the Apical Pept1 Amino Acid Transporters, encoded by Slc15a1.
- H+ [extracellular] + Glycylsarcosine [extracellular] → H+ [cytosol] + Glycylsarcosine [cytosol]. Transport of Glycylsarcosine by the Apical Pept1 Amino Acid Transporters, encoded by Slc15a1.
- H+ [lysosome] + histidine [lysosome] → H+ [cytosol] + histidine [cytosol]. Transport of L-Histidine by Hpt3 Or Hpt4 Peptide Transporters, encoded by Slc15a3 or Slc15a4.
- H+ [extracellular] + Leucyl-Glycine [extracellular] → H+ [cytosol] + Leucyl-Glycine [cytosol]. Transport of Leucylglycine by the Apical Pept1 Amino Acid Transporters, encoded by Slc15a1.
- SAH [mitochondria] → SAH [cytosol]. Diffusion of S-Adenosyl-L-Homocysteine, no gene assigned.
- ubiquinone [extracellular] → ubiquinone [cytosol]. Transport of Q10, no gene assigned.
- DHAP [mitochondria] → DHAP [cytosol]. Transport of Dihydroxyacetone Phosphate into Cytosol, no gene assigned.
- DHAP [cytosol] → DHAP [peroxisome]. MA-R04393, no gene assigned.
- DHAP [peroxisome] → DHAP [cytosol]. (reversible), no gene assigned.
- DHAP [cytosol] → DHAP [extracellular]. Transport of Dihydroxyacetone Phosphate (reversible), no gene assigned.
- DHAP [extracellular] → DHAP [cytosol]. Transport of Dihydroxyacetone Phosphate, no gene assigned.
- H+ [cytosol] + K+ [extracellular] → H+ [extracellular] + K+ [cytosol]. K Transport, no gene assigned.
- NAD+ [cytosol] → NAD+ [mitochondria]. Transport of NAD into Mitochondria, no gene assigned.
- H2O + pantetheine → pantothenate + cysteamine in the extracellular. (R)-Pantetheine Amidohydrolase, no gene assigned.
- O2 + cysteamine → H+ + hypotaurine in the extracellular. Cysteamine:Oxygen Oxidoreductase, Extracellular, no gene assigned.
- Na+ [extracellular] + pantothenate [extracellular] → Na+ [cytosol] + pantothenate [cytosol]. MA-R04721, encoded by Slc5a6.
- pantothenate [cytosol] → pantothenate [extracellular]. Release of Pantothenate, no gene assigned.
- ATP [cytosol] + H2O [cytosol] + 2 Na+ [extracellular] + pantothenate [extracellular] → ADP [cytosol] + H+ [cytosol] + 2 Na+ [cytosol] + pantothenate [cytosol] + Pi [cytosol]. MA-R08930, encoded by Slc5a6.
- pantothenate [cytosol] → pantothenate [extracellular]. Transport of (R)-Pantothenate (reversible), no gene assigned.
- 2 Na+ [extracellular] + pantothenate [extracellular] → 2 Na+ [cytosol] + pantothenate [cytosol]. MA-R09607, encoded by Slc5a6.
- ATP [cytosol] + H2O [cytosol] + Na+ [extracellular] + pantothenate [extracellular] → ADP [cytosol] + H+ [cytosol] + Na+ [cytosol] + pantothenate [cytosol] + Pi [cytosol]. Pantothenate Sodium Symporter Ii, encoded by Slc5a6.
- pantothenate [extracellular] → pantothenate [cytosol]. Transport of (R)-Pantothenate, no gene assigned.
- PPi [cytosol] → PPi [mitochondria]. Diphopshate Transporter, Mitochondrial, no gene assigned.
- ubiquinol [cytosol] → ubiquinol [extracellular]. Transport of Ubiquinol into Lymph, no gene assigned.
- ubiquinol [mitochondria] → ubiquinol [cytosol]. Transport of Ubiquinol into Cytosol, no gene assigned.
- ubiquinone [cytosol] → ubiquinone [mitochondria]. Transport of Ubiquinone into Mitochondria, no gene assigned.
- SAH [extracellular] → SAH [cytosol]. Transport of S-Adenosyl-L-Homocysteine, no gene assigned.
- argininosuccinate [cytosol] → argininosuccinate [extracellular]. Transport of L-Arginosuccinic Acid, no gene assigned.
- 3-Methyl-Thio-Propionate [cytosol] → 3-Methyl-Thio-Propionate [extracellular]. Secretion of 3-Methyl-Thio-Propionate (EC 3.1.1.3), no gene assigned.
- SAM [cytosol] → SAM [extracellular]. Transport of S-Adenosyl-L-Methionine, Paracellular Transport (EC 3.1.1.4), no gene assigned.
- 6-trans-LTB4 [cytosol] + ATP [cytosol] + H2O [cytosol] → ADP [cytosol] + H+ [cytosol] + Pi [cytosol] + 6-trans-LTB4 [extracellular]. Transport of 6-Trans-Leukotriene B4, Active Transport, no gene assigned.
- ATP [cytosol] + H2O [cytosol] + (8Z,11Z,14Z)-Eicosatrienoic Acid [cytosol] → ADP [cytosol] + H+ [cytosol] + Pi [cytosol] + (8Z,11Z,14Z)-Eicosatrienoic Acid [extracellular]. Transport of (8Z, 11Z, 14Z)-Eicosatrienoic Acid, Active Transport, no gene assigned.
- 5,12,20-TriHETE [cytosol] + ATP [cytosol] + H2O [cytosol] → ADP [cytosol] + H+ [cytosol] + Pi [cytosol] + 5,12,20-TriHETE [extracellular]. Transport of 5, 12, 20-Trihete, Active Transport, no gene assigned.
- 20-OH-LTB4 [endoplasmic reticulum] + ATP [endoplasmic reticulum] + H2O [endoplasmic reticulum] → 20-OH-LTB4 [cytosol] + ADP [endoplasmic reticulum] + H+ [endoplasmic reticulum] + Pi [endoplasmic reticulum]. Transport of W-Hydroxyl Leukotriene B4, Intracellular Transport, no gene assigned.
- 20-OH-LTB4 [cytosol] + ATP [cytosol] + H2O [cytosol] → ADP [cytosol] + H+ [cytosol] + Pi [cytosol] + 20-OH-LTB4 [extracellular]. Transport of W-Hydroxyl Leukotriene B4, Active Transport, no gene assigned.
- ATP [cytosol] + H2O [cytosol] + threonate [cytosol] → ADP [cytosol] + H+ [cytosol] + Pi [cytosol] + threonate [extracellular]. Transport of L-Threonate by Active Transport, no gene assigned.
- 10-HETE [endoplasmic reticulum] + ATP [endoplasmic reticulum] + H2O [endoplasmic reticulum] → 10-HETE [cytosol] + ADP [endoplasmic reticulum] + H+ [endoplasmic reticulum] + Pi [endoplasmic reticulum]. Transport of W-Hydroxyl Arachidonic Acid, Intracellular, no gene assigned.
- Indole [extracellular] → Indole [cytosol]. Indole Uptake into the Liver, no gene assigned.
- P-Cresol [extracellular] → P-Cresol [cytosol]. P-Cresol Uptake into the Liver, no gene assigned.
- H+ [extracellular] → H+ [cytosol]. Proton Diffusion, no gene assigned.
- core 4 [Golgi apparatus] → core 4 [extracellular]. Core4 (Mucin O-Glycan) Export, no gene assigned.
- disialyl-T antigen [Golgi apparatus] → disialyl-T antigen [extracellular]. Dst_Antigen (Mucin O-Glycan) Export, no gene assigned.
- sialyl-Tn antigen [Golgi apparatus] → sialyl-Tn antigen [extracellular]. Stn_Antigen (Mucin O-Glycan) Export, no gene assigned.
- 3-hydroxyisobutyrate [mitochondria] → 3-hydroxyisobutyrate [cytosol]. Transport of 3-Hydroxy-Isobutyrate, Mitochondrial, no gene assigned.
- 3-hydroxyisobutyrate [cytosol] → 3-hydroxyisobutyrate [extracellular]. Transport of 3-Hydroxy-2-Methylpropanoate, Diffusion (EC 3.1.1.4), no gene assigned.
- 3-hydroxyisobutyrate [extracellular] → 3-hydroxyisobutyrate [cytosol]. Transport of 3-Hydroxy-2-Methylpropanoate, Diffusion (reversible) (EC 3.1.1.4), no gene assigned.
- H+ [extracellular] + Glycylleucine [extracellular] → H+ [cytosol] + Glycylleucine [cytosol]. Transport of Glycylleucine by the Apical Pept1 Amino Acid Transporters, encoded by Slc15a1.
- vanillylmandelate [mitochondria] → vanillylmandelate [cytosol]. Transport of 3-Methoxy-4-Hydroxymandelate, Mitochondrial, no gene assigned.
- vanillylmandelate [cytosol] → vanillylmandelate [extracellular]. Transport 3-Methoxy-4-Hydroxymandelate, Extracellular, no gene assigned.
- 2-methylbutyrylglycine [mitochondria] → 2-methylbutyrylglycine [cytosol]. 2-Methylbutyrylglycine Transport, Mitochondrial, no gene assigned.
- 3-methylcrotonoylglycine [mitochondria] → 3-methylcrotonoylglycine [cytosol]. 3-Methyl-Crotonyl-Glycine Transport, Mitochondrial, no gene assigned.
- isovalerylglycine [mitochondria] → isovalerylglycine [cytosol]. Isovalerylglycine Transport, Mitochondrial, no gene assigned.
- N-Acetyl-Tyrosine [mitochondria] → N-Acetyl-Tyrosine [cytosol]. Transport of N-Acetyl-Tyrosine into Cytosol, no gene assigned.
- N-Acetyl-Tyrosine [cytosol] → N-Acetyl-Tyrosine [extracellular]. Secretion of N-Acetyl-Tyrosine, no gene assigned.
- Succinylacetone [cytosol] → Succinylacetone [extracellular]. Transport of Succinylacetone, no gene assigned.
- N-Acetylvanilalanine [mitochondria] → N-Acetylvanilalanine [cytosol]. Transport of Acetyl-Vanilalanine, no gene assigned.
- N-Acetylvanilalanine [cytosol] → N-Acetylvanilalanine [extracellular]. Secretion of Acetyl-Vanilalanine, no gene assigned.
- Vanil-Lactate [cytosol] → Vanil-Lactate [extracellular]. Secretion of Vanil-Lactate, no gene assigned.
- 2-Methyl-3-Hydroxy-Butyrate [mitochondria] → 2-Methyl-3-Hydroxy-Butyrate [cytosol]. Transport of 2-Methyl-3-Hydroxy-Butyrate, Mitochondrial, no gene assigned.
- 2-Methyl-3-Hydroxy-Butyrate [cytosol] → 2-Methyl-3-Hydroxy-Butyrate [extracellular]. Transport of 2-Methyl-3-Hydroxy-Butyrate, Extracellular, no gene assigned.
- 2-Methyl-3-Oxo-Valerate [mitochondria] → 2-Methyl-3-Oxo-Valerate [cytosol]. Transport of 2-Methyl-3-Oxo-Valerate, Mitochondrial, no gene assigned.
- 2-Methyl-3-Hydroxy-Valerate [cytosol] → 2-Methyl-3-Hydroxy-Valerate [extracellular]. Transport of 2-Methyl-3-Hydroxy-Valerate, no gene assigned.
- 3-Hydroxy-3-Methyl-Glutarate [cytosol] → 3-Hydroxy-3-Methyl-Glutarate [extracellular]. Transport of 3-Hydroxy-3-Methyl-Glutarate, no gene assigned.
- 3-Methyl-Glutaconate [mitochondria] → 3-Methyl-Glutaconate [cytosol]. Transport of 3-Methyl-Glutaconate, Mitochondrial, no gene assigned.
- 3-Methyl-Glutaconate [cytosol] → 3-Methyl-Glutaconate [extracellular]. Transport of 3-Methyl-Glutaconate, Extracellular, no gene assigned.
- 3-Methyl-Glutarate [cytosol] → 3-Methyl-Glutarate [extracellular]. Transport of 3-Methyl-Glutarate, no gene assigned.
- Propionyl-Glycine [mitochondria] → Propionyl-Glycine [cytosol]. Transport of Propionyl-Glycine, Mitochondrial, no gene assigned.
- Propionyl-Glycine [cytosol] → Propionyl-Glycine [extracellular]. Transport of Propionyl-Glycine, Extracellular, no gene assigned.
- Mevalonate-Lactone [cytosol] → Mevalonate-Lactone [extracellular]. Transport of Mevalonate-Lactone, no gene assigned.
- Tiglyl Glycine [mitochondria] → Tiglyl Glycine [cytosol]. Transport of Tiglylglycine, Mitochondrial, no gene assigned.
- Tiglyl Glycine [cytosol] → Tiglyl Glycine [extracellular]. Transport of Tiglylglycine, Extracellular, no gene assigned.
- 3-Hydroxy-Glutarate [mitochondria] → 3-Hydroxy-Glutarate [cytosol]. Transport of 3-Hydroxy-Glutarate, Mitochondrial, no gene assigned.
- Glutaconate [mitochondria] → Glutaconate [cytosol]. Transport of Glutaconate, Mitochondrial, no gene assigned.
- Glutaconate [cytosol] → Glutaconate [extracellular]. Transport of Glutaconate, Extracellular, no gene assigned.
- 3-Hydroxyisovaleric Acid [mitochondria] → 3-Hydroxyisovaleric Acid [cytosol]. Transport of 3-Hydroxy-Isovalerate, Mitochondrial, no gene assigned.
- 3-Hydroxyisovaleric Acid [cytosol] → 3-Hydroxyisovaleric Acid [extracellular]. Transport of 3-Hydroxy-Isovalerate, Extracellular, no gene assigned.
- 3-Hydroxy-Adipate [peroxisome] → 3-Hydroxy-Adipate [cytosol]. Transport of 3-Hydroxy-Adipate, Peroxisomal, no gene assigned.
- 3-Hydroxy-Adipate [cytosol] → 3-Hydroxy-Adipate [extracellular]. Transport of 3-Hydroxy-Adipate, Extracellular, no gene assigned.
- 3-Hydroxy-Sebacic Acid [peroxisome] → 3-Hydroxy-Sebacic Acid [cytosol]. Transportof 3-Hydroxy-Sebacic Acid, Peroxisomal, no gene assigned.
- 3-Hydroxy-Sebacic Acid [cytosol] → 3-Hydroxy-Sebacic Acid [extracellular]. Transport of 3-Hydroxy-Sebacic Acid, Extracellular (EC 2.3.1.1), no gene assigned.